# Fatty acid metabolism - Azoarcus olearius BH72
KEGG pathway azo01212
Organism: Azoarcus olearius BH72 (Prokaryotes > Bacteria > Betaproteobacteria > Azoarcus)
The steps and any description are KEGG's general ones. This genome's genes are matched to them by orthology.
Class: Pathway map

## Fatty acid biosynthesis, elongation (module M00083, complete in this genome)
1) Acetyl-[acyl-carrier protein] + Malonyl-[acyl-carrier protein] => Acetoacetyl-[acp]. Acetyl-[acyl-carrier protein] + Malonyl-[acyl-carrier protein] <=> Acetoacetyl-[acp] + CO2 + Acyl-carrier protein (R04355, EC 2.3.1.179, 2.3.1.41). Catalysed by 3-oxoacyl-[acyl-carrier-protein] synthase I: azo0284, azo3878, fabF2 (azo3911); 3-oxoacyl-[acyl-carrier-protein] synthase II: fabF1 (azo1627).
2) Acetoacetyl-[acp] => (3R)-3-Hydroxybutanoyl-[acyl-carrier protein]. (3R)-3-Hydroxybutanoyl-[acyl-carrier protein] + NADP+ <=> Acetoacetyl-[acp] + NADPH + H+ (R04533, EC 1.1.1.100). Catalysed by 3-oxoacyl-[acyl-carrier protein] reductase: fabG1 (azo1625), fabG2 (azo3914).
3) (3R)-3-Hydroxybutanoyl-[acyl-carrier protein] => But-2-enoyl-[acyl-carrier protein]. (3R)-3-Hydroxybutanoyl-[acyl-carrier protein] <=> But-2-enoyl-[acyl-carrier protein] + H2O (R04428, EC 4.2.1.59). Catalysed by 3-hydroxyacyl-[acyl-carrier-protein] dehydratase: azo0259, fabZ (azo1898).
4) But-2-enoyl-[acyl-carrier protein] => Butyryl-[acp]. Butyryl-[acp] + NAD+ <=> But-2-enoyl-[acyl-carrier protein] + NADH + H+ (R04429, EC 1.3.1.9). Catalysed by enoyl-[acyl-carrier protein] reductase I: fabI1 (azo1569), fabI2 (azo2130). Alternatively: Butyryl-[acp] + NADP+ <=> But-2-enoyl-[acyl-carrier protein] + NADPH + H+ (R04430, EC 1.3.1.10). Catalysed by enoyl-[acyl-carrier protein] reductase I: fabI1, fabI2.
5) Butyryl-[acp] + Malonyl-[acyl-carrier protein] => 3-Oxohexanoyl-[acp]. Butyryl-[acp] + Malonyl-[acyl-carrier protein] <=> 3-Oxohexanoyl-[acp] + CO2 + Acyl-carrier protein (R04952, EC 2.3.1.179, 2.3.1.41). Catalysed by 3-oxoacyl-[acyl-carrier-protein] synthase I: azo0284, azo3878, fabF2; 3-oxoacyl-[acyl-carrier-protein] synthase II: fabF1.
6) 3-Oxohexanoyl-[acp] => (3R)-3-Hydroxyhexanoyl-[acyl-carrier protein]. (3R)-3-Hydroxyhexanoyl-[acyl-carrier protein] + NADP+ <=> 3-Oxohexanoyl-[acp] + NADPH + H+ (R04953, EC 1.1.1.100). Catalysed by 3-oxoacyl-[acyl-carrier protein] reductase: fabG1, fabG2.
7) (3R)-3-Hydroxyhexanoyl-[acyl-carrier protein] => trans-Hex-2-enoyl-[acp]. (3R)-3-Hydroxyhexanoyl-[acyl-carrier protein] <=> trans-Hex-2-enoyl-[acp] + H2O (R04954, EC 4.2.1.59). Catalysed by 3-hydroxyacyl-[acyl-carrier-protein] dehydratase: azo0259, fabZ.
8) trans-Hex-2-enoyl-[acp] => Hexanoyl-[acp]. Hexanoyl-[acp] + NAD+ <=> trans-Hex-2-enoyl-[acp] + NADH + H+ (R04955, EC 1.3.1.9). Catalysed by enoyl-[acyl-carrier protein] reductase I: fabI1, fabI2. Alternatively: Hexanoyl-[acp] + NADP+ <=> trans-Hex-2-enoyl-[acp] + NADPH + H+ (R04956, EC 1.3.1.10). Catalysed by enoyl-[acyl-carrier protein] reductase I: fabI1, fabI2.
9) Hexanoyl-[acp] + Malonyl-[acyl-carrier protein] => 3-Oxooctanoyl-[acp]. Hexanoyl-[acp] + Malonyl-[acyl-carrier protein] <=> 3-Oxooctanoyl-[acp] + CO2 + Acyl-carrier protein (R04957, EC 2.3.1.179, 2.3.1.41). Catalysed by 3-oxoacyl-[acyl-carrier-protein] synthase I: azo0284, azo3878, fabF2; 3-oxoacyl-[acyl-carrier-protein] synthase II: fabF1.
10) 3-Oxooctanoyl-[acp] => (3R)-3-Hydroxyoctanoyl-[acyl-carrier protein]. (3R)-3-Hydroxyoctanoyl-[acyl-carrier protein] + NADP+ <=> 3-Oxooctanoyl-[acp] + NADPH + H+ (R04536, EC 1.1.1.100). Catalysed by 3-oxoacyl-[acyl-carrier protein] reductase: fabG1, fabG2.
11) (3R)-3-Hydroxyoctanoyl-[acyl-carrier protein] => trans-Oct-2-enoyl-[acp]. (3R)-3-Hydroxyoctanoyl-[acyl-carrier protein] <=> trans-Oct-2-enoyl-[acp] + H2O (R04537, EC 4.2.1.59). Catalysed by 3-hydroxyacyl-[acyl-carrier-protein] dehydratase: azo0259, fabZ.
12) trans-Oct-2-enoyl-[acp] => Octanoyl-[acp]. Octanoyl-[acp] + NAD+ <=> trans-Oct-2-enoyl-[acp] + NADH + H+ (R04958, EC 1.3.1.9). Catalysed by enoyl-[acyl-carrier protein] reductase I: fabI1, fabI2. Alternatively: Octanoyl-[acp] + NADP+ <=> trans-Oct-2-enoyl-[acp] + NADPH + H+ (R04959, EC 1.3.1.10). Catalysed by enoyl-[acyl-carrier protein] reductase I: fabI1, fabI2.
13) Octanoyl-[acp] + Malonyl-[acyl-carrier protein] => 3-Oxodecanoyl-[acp]. Octanoyl-[acp] + Malonyl-[acyl-carrier protein] <=> 3-Oxodecanoyl-[acp] + CO2 + Acyl-carrier protein (R04960, EC 2.3.1.179, 2.3.1.41). Catalysed by 3-oxoacyl-[acyl-carrier-protein] synthase I: azo0284, azo3878, fabF2; 3-oxoacyl-[acyl-carrier-protein] synthase II: fabF1.
14) 3-Oxodecanoyl-[acp] => (3R)-3-Hydroxydecanoyl-[acyl-carrier protein]. (3R)-3-Hydroxydecanoyl-[acyl-carrier protein] + NADP+ <=> 3-Oxodecanoyl-[acp] + NADPH (R04534, EC 1.1.1.100). Catalysed by 3-oxoacyl-[acyl-carrier protein] reductase: fabG1, fabG2.
15) (3R)-3-Hydroxydecanoyl-[acyl-carrier protein] => trans-Dec-2-enoyl-[acp]. (3R)-3-Hydroxydecanoyl-[acyl-carrier protein] <=> trans-Dec-2-enoyl-[acp] + H2O (R04535, EC 4.2.1.59). Catalysed by 3-hydroxyacyl-[acyl-carrier-protein] dehydratase: azo0259, fabZ.
16) trans-Dec-2-enoyl-[acp] => Decanoyl-[acp]. Decanoyl-[acp] + NAD+ <=> trans-Dec-2-enoyl-[acp] + NADH + H+ (R04961, EC 1.3.1.9). Catalysed by enoyl-[acyl-carrier protein] reductase I: fabI1, fabI2. Alternatively: Decanoyl-[acp] + NADP+ <=> trans-Dec-2-enoyl-[acp] + NADPH + H+ (R04962, EC 1.3.1.10). Catalysed by enoyl-[acyl-carrier protein] reductase I: fabI1, fabI2.
17) Decanoyl-[acp] + Malonyl-[acyl-carrier protein] => 3-Oxododecanoyl-[acp]. Decanoyl-[acp] + Malonyl-[acyl-carrier protein] <=> 3-Oxododecanoyl-[acp] + CO2 + Acyl-carrier protein (R04963, EC 2.3.1.179, 2.3.1.41). Catalysed by 3-oxoacyl-[acyl-carrier-protein] synthase I: azo0284, azo3878, fabF2; 3-oxoacyl-[acyl-carrier-protein] synthase II: fabF1.
18) 3-Oxododecanoyl-[acp] => (3R)-3-Hydroxydodecanoyl-[acyl-carrier protein]. (3R)-3-Hydroxydodecanoyl-[acyl-carrier protein] + NADP+ <=> 3-Oxododecanoyl-[acp] + NADPH + H+ (R04964, EC 1.1.1.100). Catalysed by 3-oxoacyl-[acyl-carrier protein] reductase: fabG1, fabG2.
19) (3R)-3-Hydroxydodecanoyl-[acyl-carrier protein] => trans-Dodec-2-enoyl-[acp]. (3R)-3-Hydroxydodecanoyl-[acyl-carrier protein] <=> trans-Dodec-2-enoyl-[acp] + H2O (R04965, EC 4.2.1.59). Catalysed by 3-hydroxyacyl-[acyl-carrier-protein] dehydratase: azo0259, fabZ.
20) trans-Dodec-2-enoyl-[acp] => Dodecanoyl-[acyl-carrier protein]. Dodecanoyl-[acyl-carrier protein] + NAD+ <=> trans-Dodec-2-enoyl-[acp] + NADH + H+ (R04724, EC 1.3.1.9). Catalysed by enoyl-[acyl-carrier protein] reductase I: fabI1, fabI2. Alternatively: Dodecanoyl-[acyl-carrier protein] + NADP+ <=> trans-Dodec-2-enoyl-[acp] + NADPH + H+ (R04725, EC 1.3.1.10). Catalysed by enoyl-[acyl-carrier protein] reductase I: fabI1, fabI2.
21) Dodecanoyl-[acyl-carrier protein] + Malonyl-[acyl-carrier protein] => 3-Oxotetradecanoyl-[acp]. Dodecanoyl-[acyl-carrier protein] + Malonyl-[acyl-carrier protein] <=> 3-Oxotetradecanoyl-[acp] + CO2 + Acyl-carrier protein (R04726, EC 2.3.1.179, 2.3.1.41). Catalysed by 3-oxoacyl-[acyl-carrier-protein] synthase I: azo0284, azo3878, fabF2; 3-oxoacyl-[acyl-carrier-protein] synthase II: fabF1.
22) 3-Oxotetradecanoyl-[acp] => (3R)-3-Hydroxytetradecanoyl-[acyl-carrier protein]. (3R)-3-Hydroxytetradecanoyl-[acyl-carrier protein] + NADP+ <=> 3-Oxotetradecanoyl-[acp] + NADPH + H+ (R04566, EC 1.1.1.100). Catalysed by 3-oxoacyl-[acyl-carrier protein] reductase: fabG1, fabG2.
23) (3R)-3-Hydroxytetradecanoyl-[acyl-carrier protein] => trans-Tetradec-2-enoyl-[acp]. (3R)-3-Hydroxytetradecanoyl-[acyl-carrier protein] <=> trans-Tetradec-2-enoyl-[acp] + H2O (R04568, EC 4.2.1.59). Catalysed by 3-hydroxyacyl-[acyl-carrier-protein] dehydratase: azo0259, fabZ.
24) trans-Tetradec-2-enoyl-[acp] => Tetradecanoyl-[acp]. Tetradecanoyl-[acp] + NAD+ <=> trans-Tetradec-2-enoyl-[acp] + NADH + H+ (R04966, EC 1.3.1.9). Catalysed by enoyl-[acyl-carrier protein] reductase I: fabI1, fabI2. Alternatively: Tetradecanoyl-[acp] + NADP+ <=> trans-Tetradec-2-enoyl-[acp] + NADPH + H+ (R04967, EC 1.3.1.10). Catalysed by enoyl-[acyl-carrier protein] reductase I: fabI1, fabI2.
25) Tetradecanoyl-[acp] + Malonyl-[acyl-carrier protein] => 3-Oxohexadecanoyl-[acp]. Tetradecanoyl-[acp] + Malonyl-[acyl-carrier protein] <=> 3-Oxohexadecanoyl-[acp] + CO2 + Acyl-carrier protein (R04968, EC 2.3.1.179, 2.3.1.41). Catalysed by 3-oxoacyl-[acyl-carrier-protein] synthase I: azo0284, azo3878, fabF2; 3-oxoacyl-[acyl-carrier-protein] synthase II: fabF1.
26) 3-Oxohexadecanoyl-[acp] => (3R)-3-Hydroxypalmitoyl-[acyl-carrier protein]. (3R)-3-Hydroxypalmitoyl-[acyl-carrier protein] + NADP+ <=> 3-Oxohexadecanoyl-[acp] + NADPH + H+ (R04543, EC 1.1.1.100). Catalysed by 3-oxoacyl-[acyl-carrier protein] reductase: fabG1, fabG2.
27) (3R)-3-Hydroxypalmitoyl-[acyl-carrier protein] => trans-Hexadec-2-enoyl-[acp]. (3R)-3-Hydroxypalmitoyl-[acyl-carrier protein] <=> trans-Hexadec-2-enoyl-[acp] + H2O (R04544, EC 4.2.1.59). Catalysed by 3-hydroxyacyl-[acyl-carrier-protein] dehydratase: azo0259, fabZ.
28) trans-Hexadec-2-enoyl-[acp] => Hexadecanoyl-[acp]. Hexadecanoyl-[acp] + NAD+ <=> trans-Hexadec-2-enoyl-[acp] + NADH + H+ (R04969, EC 1.3.1.9). Catalysed by enoyl-[acyl-carrier protein] reductase I: fabI1, fabI2. Alternatively: Hexadecanoyl-[acp] + NADP+ <=> trans-Hexadec-2-enoyl-[acp] + NADPH + H+ (R04970, EC 1.3.1.10). Catalysed by enoyl-[acyl-carrier protein] reductase I: fabI1, fabI2.

## beta-Oxidation (module M00087, complete in this genome)
1) Palmitoyl-CoA => trans-Hexadec-2-enoyl-CoA. Palmitoyl-CoA + FAD <=> trans-Hexadec-2-enoyl-CoA + FADH2 (R01279, EC 1.3.99.-). Catalysed by acyl-CoA dehydrogenase: fadE (azo0463).
2) trans-Hexadec-2-enoyl-CoA <=> (S)-3-Hydroxyhexadecanoyl-CoA. (S)-3-Hydroxyhexadecanoyl-CoA <=> trans-Hexadec-2-enoyl-CoA + H2O (R04738, EC 4.2.1.17). Catalysed by enoyl-CoA hydratase: paaF1 (azo0790), azo1927; 3-hydroxyacyl-CoA dehydrogenase / enoyl-CoA hydratase / 3-hydroxybutyryl-CoA epimerase: fadB1 (azo0465).
3) (S)-3-Hydroxyhexadecanoyl-CoA <=> 3-Oxopalmitoyl-CoA. (S)-3-Hydroxyhexadecanoyl-CoA + NAD+ <=> 3-Oxopalmitoyl-CoA + NADH + H+ (R04737, EC 1.1.1.35). Catalysed by 3-hydroxyacyl-CoA dehydrogenase / enoyl-CoA hydratase / 3-hydroxybutyryl-CoA epimerase: fadB1; 3-hydroxyacyl-CoA dehydrogenase: fadB2 (azo0468).
4) 3-Oxopalmitoyl-CoA <=> Tetradecanoyl-CoA + Acetyl-CoA. Tetradecanoyl-CoA + Acetyl-CoA <=> CoA + 3-Oxopalmitoyl-CoA (R03991, EC 2.3.1.16). Catalysed by acetyl-CoA acyltransferase: fadA2 (azo0469).
5) Tetradecanoyl-CoA => trans-Tetradec-2-enoyl-CoA. Tetradecanoyl-CoA + FAD <=> trans-Tetradec-2-enoyl-CoA + FADH2 (R03990, EC 1.3.99.-). Catalysed by acyl-CoA dehydrogenase: fadE.
6) trans-Tetradec-2-enoyl-CoA <=> (S)-3-Hydroxytetradecanoyl-CoA. (S)-3-Hydroxytetradecanoyl-CoA <=> trans-Tetradec-2-enoyl-CoA + H2O (R04740, EC 4.2.1.17). Catalysed by enoyl-CoA hydratase: paaF1, azo1927; 3-hydroxyacyl-CoA dehydrogenase / enoyl-CoA hydratase / 3-hydroxybutyryl-CoA epimerase: fadB1.
7) (S)-3-Hydroxytetradecanoyl-CoA <=> 3-Oxotetradecanoyl-CoA. (S)-3-Hydroxytetradecanoyl-CoA + NAD+ <=> 3-Oxotetradecanoyl-CoA + NADH (R04739, EC 1.1.1.35). Catalysed by 3-hydroxyacyl-CoA dehydrogenase / enoyl-CoA hydratase / 3-hydroxybutyryl-CoA epimerase: fadB1; 3-hydroxyacyl-CoA dehydrogenase: fadB2.
8) 3-Oxotetradecanoyl-CoA <=> Lauroyl-CoA + Acetyl-CoA. Lauroyl-CoA + Acetyl-CoA <=> CoA + 3-Oxotetradecanoyl-CoA (R03858, EC 2.3.1.16). Catalysed by acetyl-CoA acyltransferase: fadA2.
9) Lauroyl-CoA => 2-trans-Dodecenoyl-CoA. Lauroyl-CoA + FAD <=> 2-trans-Dodecenoyl-CoA + FADH2 (R03857, EC 1.3.99.-). Catalysed by acyl-CoA dehydrogenase: fadE.
10) 2-trans-Dodecenoyl-CoA <=> (S)-3-Hydroxydodecanoyl-CoA. (S)-3-Hydroxydodecanoyl-CoA <=> 2-trans-Dodecenoyl-CoA + H2O (R04170, EC 4.2.1.17). Catalysed by enoyl-CoA hydratase: paaF1, azo1927; 3-hydroxyacyl-CoA dehydrogenase / enoyl-CoA hydratase / 3-hydroxybutyryl-CoA epimerase: fadB1.
11) (S)-3-Hydroxydodecanoyl-CoA <=> 3-Oxododecanoyl-CoA. (S)-3-Hydroxydodecanoyl-CoA + NAD+ <=> 3-Oxododecanoyl-CoA + NADH + H+ (R04741, EC 1.1.1.35). Catalysed by 3-hydroxyacyl-CoA dehydrogenase / enoyl-CoA hydratase / 3-hydroxybutyryl-CoA epimerase: fadB1; 3-hydroxyacyl-CoA dehydrogenase: fadB2.
12) 3-Oxododecanoyl-CoA <=> Decanoyl-CoA + Acetyl-CoA. Decanoyl-CoA + Acetyl-CoA <=> CoA + 3-Oxododecanoyl-CoA (R04742, EC 2.3.1.16). Catalysed by acetyl-CoA acyltransferase: fadA2.
13) Decanoyl-CoA => trans-Dec-2-enoyl-CoA. Decanoyl-CoA + FAD <=> trans-Dec-2-enoyl-CoA + FADH2 (R04754, EC 1.3.99.-). Catalysed by acyl-CoA dehydrogenase: fadE.
14) trans-Dec-2-enoyl-CoA <=> (S)-Hydroxydecanoyl-CoA. (S)-Hydroxydecanoyl-CoA <=> trans-Dec-2-enoyl-CoA + H2O (R04744, EC 4.2.1.17). Catalysed by enoyl-CoA hydratase: paaF1, azo1927; 3-hydroxyacyl-CoA dehydrogenase / enoyl-CoA hydratase / 3-hydroxybutyryl-CoA epimerase: fadB1.
15) (S)-Hydroxydecanoyl-CoA <=> 3-Oxodecanoyl-CoA. (S)-Hydroxydecanoyl-CoA + NAD+ <=> 3-Oxodecanoyl-CoA + NADH + H+ (R04743, EC 1.1.1.35). Catalysed by 3-hydroxyacyl-CoA dehydrogenase: fadB2.
16) 3-Oxodecanoyl-CoA <=> Octanoyl-CoA + Acetyl-CoA. Octanoyl-CoA + Acetyl-CoA <=> CoA + 3-Oxodecanoyl-CoA (R03778, EC 2.3.1.16). Catalysed by acetyl-CoA acyltransferase: fadA2.
17) Octanoyl-CoA => trans-Oct-2-enoyl-CoA. Octanoyl-CoA + FAD <=> trans-Oct-2-enoyl-CoA + FADH2 (R03777, EC 1.3.99.-). Catalysed by acyl-CoA dehydrogenase: fadE.
18) trans-Oct-2-enoyl-CoA <=> (S)-3-Hydroxyoctanoyl-CoA. (S)-3-Hydroxyoctanoyl-CoA <=> trans-Oct-2-enoyl-CoA + H2O (R04746, EC 4.2.1.17). Catalysed by enoyl-CoA hydratase: paaF1, azo1927; 3-hydroxyacyl-CoA dehydrogenase / enoyl-CoA hydratase / 3-hydroxybutyryl-CoA epimerase: fadB1.
19) (S)-3-Hydroxyoctanoyl-CoA <=> 3-Oxooctanoyl-CoA. (S)-3-Hydroxyoctanoyl-CoA + NAD+ <=> 3-Oxooctanoyl-CoA + NADH + H+ (R04745, EC 1.1.1.35). Catalysed by 3-hydroxyacyl-CoA dehydrogenase / enoyl-CoA hydratase / 3-hydroxybutyryl-CoA epimerase: fadB1; 3-hydroxyacyl-CoA dehydrogenase: fadB2.
20) 3-Oxooctanoyl-CoA <=> Hexanoyl-CoA + Acetyl-CoA. Hexanoyl-CoA + Acetyl-CoA <=> CoA + 3-Oxooctanoyl-CoA (R04747, EC 2.3.1.16). Catalysed by acetyl-CoA acyltransferase: fadA2.
21) Hexanoyl-CoA => trans-Hex-2-enoyl-CoA. Hexanoyl-CoA + FAD <=> trans-Hex-2-enoyl-CoA + FADH2 (R04751, EC 1.3.8.1, 1.3.99.-). Catalysed by butyryl-CoA dehydrogenase: fadfX (azo0394); acyl-CoA dehydrogenase: fadE.
22) trans-Hex-2-enoyl-CoA <=> (S)-Hydroxyhexanoyl-CoA. (S)-Hydroxyhexanoyl-CoA <=> trans-Hex-2-enoyl-CoA + H2O (R04749, EC 4.2.1.17). Catalysed by enoyl-CoA hydratase: paaF1, azo1927; 3-hydroxyacyl-CoA dehydrogenase / enoyl-CoA hydratase / 3-hydroxybutyryl-CoA epimerase: fadB1.
23) (S)-Hydroxyhexanoyl-CoA <=> 3-Oxohexanoyl-CoA. (S)-Hydroxyhexanoyl-CoA + NAD+ <=> 3-Oxohexanoyl-CoA + NADH + H+ (R04748, EC 1.1.1.35). Catalysed by 3-hydroxyacyl-CoA dehydrogenase / enoyl-CoA hydratase / 3-hydroxybutyryl-CoA epimerase: fadB1; 3-hydroxyacyl-CoA dehydrogenase: fadB2.
24) 3-Oxohexanoyl-CoA <=> Butanoyl-CoA + Acetyl-CoA. Acetyl-CoA + Butanoyl-CoA <=> CoA + 3-Oxohexanoyl-CoA (R01177, EC 2.3.1.16, 2.3.1.9). Catalysed by acetyl-CoA C-acetyltransferase: fadAx (azo0393), fadA1 (azo0464), thlA (azo2172), paaJ2 (azo2497); acetyl-CoA acyltransferase: fadA2.
25) Butanoyl-CoA <=> Crotonoyl-CoA. Butanoyl-CoA + FAD <=> FADH2 + Crotonoyl-CoA (R01175, EC 1.3.8.1, 1.3.99.-). Catalysed by butyryl-CoA dehydrogenase: fadfX; acyl-CoA dehydrogenase: fadE.
26) Crotonoyl-CoA <=> (S)-3-Hydroxybutanoyl-CoA. (S)-3-Hydroxybutanoyl-CoA <=> Crotonoyl-CoA + H2O (R03026, EC 4.2.1.17). Catalysed by enoyl-CoA hydratase: paaF1, azo1927; 3-hydroxyacyl-CoA dehydrogenase / enoyl-CoA hydratase / 3-hydroxybutyryl-CoA epimerase: fadB1.
27) (S)-3-Hydroxybutanoyl-CoA <=> Acetoacetyl-CoA. (S)-3-Hydroxybutanoyl-CoA + NAD+ <=> Acetoacetyl-CoA + NADH + H+ (R01975, EC 1.1.1.35). Catalysed by 3-hydroxyacyl-CoA dehydrogenase / enoyl-CoA hydratase / 3-hydroxybutyryl-CoA epimerase: fadB1; 3-hydroxyacyl-CoA dehydrogenase: fadB2.
28) Acetoacetyl-CoA <=> Acetyl-CoA. 2 Acetyl-CoA <=> CoA + Acetoacetyl-CoA (R00238, EC 2.3.1.16, 2.3.1.9). Catalysed by acetyl-CoA C-acetyltransferase: fadAx, fadA1, thlA, paaJ2; acetyl-CoA acyltransferase: fadA2.

## Fatty acid biosynthesis, initiation (module M00082, complete in this genome)
1) Acetyl-CoA => Malonyl-CoA. ATP + Acetyl-CoA + HCO3- <=> ADP + Orthophosphate + Malonyl-CoA (R00742, EC 6.4.1.2). Catalysed by acetyl-CoA carboxylase, biotin carboxylase subunit: accC1 (azo0862); acetyl-CoA carboxylase carboxyl transferase subunit alpha: accA (azo0915); acetyl-CoA carboxylase carboxyl transferase subunit beta: accD (azo1049); acetyl-CoA carboxylase biotin carboxyl carrier protein: accB (azo0864).
2) Malonyl-CoA => Malonyl-[acyl-carrier protein]. Malonyl-CoA + Acyl-carrier protein <=> CoA + Malonyl-[acyl-carrier protein] (R01626, EC 2.3.1.39). Catalysed by [acyl-carrier-protein] S-malonyltransferase: fabD (azo1624).
3) From the substrate of step 1: Acetyl-CoA => Acetyl-[acyl-carrier protein]. Reaction R01624. No gene is listed for this step.
4) Acetyl-[acyl-carrier protein] + Malonyl-[acyl-carrier protein] => Acetoacetyl-[acp]. Reaction R04355 (azo0284, azo3878, fabF2, fabF1), as in step 1 of module M00083.
  Alternative to steps 3-4: Acetyl-CoA + Malonyl-[acyl-carrier protein] => Acetoacetyl-[acp]. Acetyl-CoA + Malonyl-[acyl-carrier protein] <=> Acetoacetyl-[acp] + CoA + CO2 (R10707, EC 2.3.1.180). Catalysed by 3-oxoacyl-[acyl-carrier-protein] synthase III: darB (azo0292), fabH (azo1623).

## Further reactions
  Hexadecanoic acid => Palmitoyl-CoA. ATP + Hexadecanoic acid + CoA <=> AMP + Palmitoyl-CoA + Diphosphate (R01280, EC 6.2.1.3). Catalysed by long-chain-fatty-acid---CoA ligase: fadD1 (azo1033), azo3172, acS2 (azo3447).
  Hexadecanoyl-[acp] => 3-Oxostearoyl-[acp]. Hexadecanoyl-[acp] + Malonyl-[acyl-carrier protein] <=> 3-Oxostearoyl-[acp] + Acyl-carrier protein + CO2 (R07762, EC 2.3.1.179, 2.3.1.41). Catalysed by 3-oxoacyl-[acyl-carrier-protein] synthase I: azo0284, azo3878, fabF2; 3-oxoacyl-[acyl-carrier-protein] synthase II: fabF1.
  3-Oxostearoyl-[acp] => (3R)-3-Hydroxyoctadecanoyl-[acyl-carrier protein]. 3-Oxostearoyl-[acp] + NADPH + H+ <=> (3R)-3-Hydroxyoctadecanoyl-[acyl-carrier protein] + NADP+ (R07763, EC 1.1.1.100). Catalysed by 3-oxoacyl-[acyl-carrier protein] reductase: fabG1, fabG2.
  (3R)-3-Hydroxyoctadecanoyl-[acyl-carrier protein] => (2E)-Octadecenoyl-[acp]. (3R)-3-Hydroxyoctadecanoyl-[acyl-carrier protein] <=> (2E)-Octadecenoyl-[acp] + H2O (R07764, EC 2.3.1.-, 4.2.1.-). Catalysed by 3-hydroxyacyl-[acyl-carrier-protein] dehydratase: azo0259, fabZ.
  (2E)-Octadecenoyl-[acp] => Octadecanoyl-[acyl-carrier protein]. (2E)-Octadecenoyl-[acp] + NADH + H+ <=> Octadecanoyl-[acyl-carrier protein] + NAD+ (R07765, EC 1.3.1.9). Catalysed by enoyl-[acyl-carrier protein] reductase I: fabI1, fabI2.
  Links Stearoyl-CoA and Oleoyl-CoA. Stearoyl-CoA + 2 Ferrocytochrome b5 + Oxygen + 2 H+ <=> Oleoyl-CoA + 2 Ferricytochrome b5 + 2 H2O (R02222, EC 1.14.19.1). Catalysed by stearoyl-CoA desaturase (Delta-9 desaturase): azo3119.

## Modules complete in this genome
  beta-Oxidation, acyl-CoA synthesis (M00086)
  Fatty acid biosynthesis, initiation (M00082)
  Fatty acid biosynthesis, elongation (M00083)
  beta-Oxidation (M00087)

## Related pathways
  Citrate cycle (TCA cycle)
